model_iRV930 (hongzhonglu/AlphaGEM): Purine metabolism
Organism: an organism or community that the file does not name
51 reactions and 38 genes.

1. ATP+H2O=>AMP+Diphosphate (R00087_C25__cyto), EC 3.6.1.8
   ATP + H2O -> AMP + Diphosphate  (CYTOPLASM)

2. Thioredoxin+ADP=>dADP+Thioredoxindisulfide+H2O (R02017_C25__cyto), EC 1.17.4.1
   ADP + Thioredoxin -> dADP + Thioredoxin disulfide + H2O  (CYTOPLASM)
   Genes: RNR22 or RNR21 or RNR1 or RNR3

3. ATP+dADP<=>ADP+dATP (R01137_C25__cyto), EC 2.7.4.6
   ATP + dADP <-> ADP + dATP  (CYTOPLASM)
   Genes: YNK1

4. ATP+ADP<=>ADP+ATP (R00124_C25__cyto), EC 2.7.4.6
   ATP + dADP <-> ADP + dATP  (CYTOPLASM)
   Genes: YNK1

5. ATP+dAMP<=>ADP+dADP (R01547_C25__cyto), EC 2.7.4.11
   dAMP + ATP <-> ADP + dADP  (CYTOPLASM)

6. dADP+Phosphoenolpyruvate=>dATP+Pyruvate (R01138_C25__cyto), EC 2.7.1.40
   Phosphoenolpyruvate + dADP -> Pyruvate + dATP  (CYTOPLASM)
   Genes: CDC19

7. dGTP+Pyruvate<=>dGDP+Phosphoenolpyruvate (R01858_C25__cyto), EC 2.7.1.40
   dGTP + Pyruvate <-> Phosphoenolpyruvate + dGDP  (CYTOPLASM)
   Genes: CDC19

8. GTP+Pyruvate<=>GDP+Phosphoenolpyruvate (R00430_C25__cyto), EC 2.7.1.40
   GTP + Pyruvate <-> Phosphoenolpyruvate + GDP  (CYTOPLASM)
   Genes: CDC19

9. ADP+Phosphoenolpyruvate=>ATP+Pyruvate (R00200_C25__cyto), EC 2.7.1.40
   ADP + Phosphoenolpyruvate -> ATP + Pyruvate  (CYTOPLASM)
   Genes: CDC19

10. ATP+dGDP<=>ADP+dGTP (R01857_C25__cyto), EC 2.7.4.6
   ATP + dGDP <-> dGTP + ADP  (CYTOPLASM)
   Genes: YNK1

11. ATP+dGMP<=>ADP+dGDP (R02090_C25__cyto), EC 2.7.4.12
   dGMP + ATP <-> ADP + dGDP  (CYTOPLASM)

12. GDP+Thioredoxin=>dGDP+Thioredoxindisulfide+H2O (R02019_C25__cyto), EC 1.17.4.1
   Thioredoxin + GDP -> dGDP + Thioredoxin disulfide + H2O  (CYTOPLASM)
   Genes: RNR3 or RNR22 or RNR21 or RNR1

13. ATP+GDP<=>ADP+GTP (R00330_C25__cyto), EC 2.7.4.6
   ATP + GDP <-> ADP + GTP  (CYTOPLASM)
   Genes: YNK1

14. GTP<=>3',5'-CyclicGMP+Diphosphate (R00434_C25__cyto), EC 4.6.1.2
   GTP <-> 3\\',5\\'-Cyclic GMP + Diphosphate  (CYTOPLASM)

15. 3',5'-CyclicGMP+H2O=>GMP (R01234_C25__cyto), EC 3.1.4.35
   3\\',5\\'-Cyclic GMP + H2O -> GMP  (CYTOPLASM)

16. ATP+GMP<=>ADP+GDP (R00332_C25__cyto), EC 2.7.4.8
   ATP + GMP <-> ADP + GDP  (CYTOPLASM)
   Genes: GUK1

17. ATP+Xanthosine5'-phosphate+Ammonia<=>AMP+Diphosphate+GMP (R01230_C25__cyto), EC 6.3.5.2
   Ammonia + Xanthosine 5\\'-phosphate + ATP <-> AMP + GMP + Diphosphate  (CYTOPLASM)
   Genes: GUA1

18. Adenosine+Orthophosphate<=>Adenine+alpha-D-Ribose1-phosphate (R01561_C25__cyto), EC 2.4.2.1
   Orthophosphate + Adenosine <-> alpha-D-Ribose 1-phosphate + Adenine  (CYTOPLASM)
   Genes: PNP1

19. Adenine+H2O=>Hypoxanthine+Ammonia (R01244_C25__cyto), EC 3.5.4.2
   Adenine + H2O -> Ammonia + Hypoxanthine  (CYTOPLASM)
   Genes: AAH1

20. Hypoxanthine+5-Phospho-alpha-D-ribose1-diphosphate=>IMP+Diphosphate (R01132_C25__cyto), EC 2.4.2.8
   Hypoxanthine + 5-Phospho-alpha-D-ribose 1-diphosphate -> IMP + Diphosphate  (CYTOPLASM)
   Genes: HPT1

21. GTP+IMP+L-Aspartate=>GDP+Orthophosphate+N6-(1,2-Dicarboxyethyl)-AMP (R01135_C25__cyto), EC 6.3.4.4
   L-Aspartate + GTP + IMP -> N6-(1,2-Dicarboxyethyl)-AMP + GDP + Orthophosphate  (CYTOPLASM)
   Genes: ADE12

22. N6-(1,2-Dicarboxyethyl)-AMP<=>Fumarate+AMP (R01083_C25__cyto), EC 4.3.2.2
   N6-(1,2-Dicarboxyethyl)-AMP <-> AMP + Fumarate  (CYTOPLASM)
   Genes: ADE13

23. 1-(5'-Phosphoribosyl)-5-amino-4-(N-succinocarboxamide)-imidazole<=>Fumarate+1-(5'-Phosphoribosyl)-5-amino-4-imidazolecarboxamide (R04559_C25__cyto), EC 4.3.2.2
   1-(5\\'-Phosphoribosyl)-5-amino-4-(N-succinocarboxamide)-imidazole <-> Fumarate + 1-(5\\'-Phosphoribosyl)-5-amino-4-imidazolecarboxamide  (CYTOPLASM)
   Genes: ADE13

24. 10-Formyltetrahydrofolate+1-(5'-Phosphoribosyl)-5-amino-4-imidazolecarboxamide<=>Tetrahydrofolate+1-(5'-Phosphoribosyl)-5-formamido-4-imidazolecarboxamide (R04560_C25__cyto), EC 2.1.2.3
   1-(5\\'-Phosphoribosyl)-5-amino-4-imidazolecarboxamide + 10-Formyltetrahydrofolate <-> Tetrahydrofolate + 1-(5\\'-Phosphoribosyl)-5-formamido-4-imidazolecarboxamide  (CYTOPLASM)
   Genes: ADE17

25. 10-Formyltetrahydrofolate+5'-Phosphoribosylglycinamide<=>Tetrahydrofolate+5'-Phosphoribosyl-N-formylglycinamide (R04325_C25__cyto), EC 2.1.2.2
   5\\'-Phosphoribosylglycinamide + 10-Formyltetrahydrofolate <-> Tetrahydrofolate + 5\\'-Phosphoribosyl-N-formylglycinamide  (CYTOPLASM)
   Genes: ADE8

26. ATP+5'-Phosphoribosyl-N-formylglycinamide+L-Glutamine+H2O=>ADP+Orthophosphate+2-(Formamido)-N1-(5'-phosphoribosyl)acetamidine+L-Glutamate (R04463_C25__cyto), EC 6.3.5.3
   L-Glutamine + ATP + 5\\'-Phosphoribosyl-N-formylglycinamide + H2O -> ADP + 2-(Formamido)-N1-(5\\'-phosphoribosyl)acetamidine + Orthophosphate + L-Glutamate  (CYTOPLASM)
   Genes: ADE6

27. L-Glutamine+5-Phospho-alpha-D-ribose1-diphosphate+H2O<=>5-Phosphoribosylamine+Diphosphate+L-Glutamate (R01072_C25__cyto), EC 2.4.2.14
   L-Glutamine + H2O + 5-Phospho-alpha-D-ribose 1-diphosphate <-> L-Glutamate + 5-Phosphoribosylamine + Diphosphate  (CYTOPLASM)
   Genes: ADE4

28. ATP+5-Phosphoribosylamine+Glycine=>ADP+Orthophosphate+5'-Phosphoribosylglycinamide (R04144_C25__cyto), EC 6.3.4.13
   Glycine + ATP + 5-Phosphoribosylamine -> ADP + 5\\'-Phosphoribosylglycinamide + Orthophosphate  (CYTOPLASM)
   Genes: ADE5_7

29. ATP+2-(Formamido)-N1-(5'-phosphoribosyl)acetamidine<=>ADP+Orthophosphate+Aminoimidazoleribotide (R04208_C25__cyto), EC 6.3.3.1
   2-(Formamido)-N1-(5\\'-phosphoribosyl)acetamidine + ATP <-> Aminoimidazole ribotide + ADP + Orthophosphate  (CYTOPLASM)
   Genes: ADE5_7

30. 1-(5-Phospho-D-ribosyl)-5-amino-4-imidazolecarboxylate<=>Aminoimidazoleribotide+CO2 (R04209_C25__cyto), EC 4.1.1.21
   1-(5-Phospho-D-ribosyl)-5-amino-4-imidazolecarboxylate <-> Aminoimidazole ribotide + CO2  (CYTOPLASM)
   Genes: ADE2

31. IMP+H2O<=>1-(5'-Phosphoribosyl)-5-formamido-4-imidazolecarboxamide (R01127_C25__cyto), EC 3.5.4.10
   IMP + H2O <-> 1-(5\\'-Phosphoribosyl)-5-formamido-4-imidazolecarboxamide  (CYTOPLASM)
   Genes: ADE17

32. IMP+H2O=>Inosine+Orthophosphate (R01126_C25__cyto), EC 3.1.3.5
   IMP + H2O -> Inosine + Orthophosphate  (CYTOPLASM)

33. Inosine+Orthophosphate<=>Hypoxanthine+alpha-D-Ribose1-phosphate (R01863_C25__cyto), EC 2.4.2.1, 2.4.2.15
   Orthophosphate + Inosine <-> alpha-D-Ribose 1-phosphate + Hypoxanthine  (CYTOPLASM)
   Genes: PNP1

34. alpha-D-Ribose1-phosphate<=>D-Ribose5-phosphate (R01057_C25__cyto), EC 5.4.2.2, 5.4.2.7
   alpha-D-Ribose 1-phosphate <-> D-Ribose 5-phosphate  (CYTOPLASM)
   Genes: PGM2 or CAALFM_C307490WA

35. ATP+D-Ribose5-phosphate<=>AMP+5-Phospho-alpha-D-ribose1-diphosphate (R01049_C25__cyto), EC 2.7.6.1
   ATP + D-Ribose 5-phosphate <-> AMP + 5-Phospho-alpha-D-ribose 1-diphosphate  (CYTOPLASM)
   Genes: CAALFM_C500260WA or PRS5 or PRS1 or CAALFM_C401820CA

36. Adenine+5-Phospho-alpha-D-ribose1-diphosphate=>AMP+Diphosphate (R00190_C25__cyto), EC 2.4.2.7
   Adenine + 5-Phospho-alpha-D-ribose 1-diphosphate -> AMP + Diphosphate  (CYTOPLASM)
   Genes: APT1

37. Guanine+5-Phospho-alpha-D-ribose1-diphosphate=>GMP+Diphosphate (R01229_C25__cyto), EC 2.4.2.22, 2.4.2.7
   Guanine + 5-Phospho-alpha-D-ribose 1-diphosphate -> GMP + Diphosphate  (CYTOPLASM)
   Genes: APT1

38. ADP-ribose+H2O<=>AMP+D-Ribose5-phosphate (R01054_C25__cyto), EC 3.6.1.21, 3.6.1.53
   H2O + ADP-ribose <-> AMP + D-Ribose 5-phosphate  (CYTOPLASM)

39. IMP+NAD++H2O<=>Xanthosine5'-phosphate+NADH+H+ (R01130_C25__cyto), EC 1.1.1.205
   NAD+ + IMP + H2O <-> Xanthosine 5\\'-phosphate + NADH + H+  (CYTOPLASM)
   Genes: IMH3

40. ATP+Xanthosine5'-phosphate+L-Glutamine+H2O=>AMP+Diphosphate+GMP+L-Glutamate (R01231_C25__cyto), EC 6.3.5.2
   Xanthosine 5\\'-phosphate + L-Glutamine + ATP + H2O -> AMP + L-Glutamate + GMP + Diphosphate  (CYTOPLASM)
   Genes: GUA1

41. AMP+H2O=>IMP+Ammonia (R00181_C25__cyto), EC 3.5.4.6
   AMP + H2O -> Ammonia + IMP  (CYTOPLASM)
   Genes: CAALFM_C203360WA

42. ATP+Adenosine=>ADP+AMP (R00185_C25__cyto), EC 2.7.1.20, 2.7.1.74
   ATP + Adenosine -> ADP + AMP  (CYTOPLASM)
   Genes: ADO1

43. ATP=>3',5'-CyclicAMP+Diphosphate (R00089_C25__cyto), EC 4.6.1.1
   ATP -> 3\\',5\\'-Cyclic AMP + Diphosphate  (CYTOPLASM)
   Genes: CYR1

44. 3',5'-CyclicAMP+H2O<=>AMP (R00191_C25__cyto), EC 3.1.4.53
   3\\',5\\'-Cyclic AMP + H2O <-> AMP  (CYTOPLASM)
   Genes: PDE2

45. ADP+ATP<=>Orthophosphate+P1,P4-Bis(5'-adenosyl)tetraphosphate (R00126_C25__cyto), EC 2.7.7.53
   ADP + ATP <-> Orthophosphate + P1,P4-Bis(5\\'-adenosyl)tetraphosphate  (CYTOPLASM)
   Genes: APA2

46. Adenylylsulfate+ATP<=>Sulfate+P1,P4-Bis(5'-adenosyl)tetraphosphate (R01618_C25__cyto), EC 2.7.7.53
   ATP + Adenylyl sulfate <-> Sulfate + P1,P4-Bis(5\\'-adenosyl)tetraphosphate  (CYTOPLASM)
   Genes: APA2

47. ATP+Sulfate<=>Diphosphate+Adenylylsulfate (R00529_C25__cyto), EC 2.7.7.4
   Sulfate + ATP <-> Adenylyl sulfate + Diphosphate  (CYTOPLASM)
   Genes: MET3

48. ATP+Adenylylsulfate<=>ADP+3'-Phosphoadenylylsulfate (R00509_C25__cyto), EC 2.7.1.25
   ATP + Adenylyl sulfate <-> ADP + 3\\'-Phosphoadenylyl sulfate  (CYTOPLASM)
   Genes: MET14

49. ATP+1-(5-Phospho-D-ribosyl)-5-amino-4-imidazolecarboxylate+L-Aspartate=>ADP+Orthophosphate+1-(5'-Phosphoribosyl)-5-amino-4-(N-succinocarboxamide)-imidazole (R04591_C25__cyto), EC 6.3.2.6
   L-Aspartate + 1-(5-Phospho-D-ribosyl)-5-amino-4-imidazolecarboxylate + ATP -> ADP + 1-(5\\'-Phosphoribosyl)-5-amino-4-(N-succinocarboxamide)-imidazole + Orthophosphate  (CYTOPLASM)
   Genes: ADE1

50. ATP+IDP<=>ADP+ITP (R00722_C25__cyto), EC 2.7.4.6
   IDP + ATP <-> ADP + ITP  (CYTOPLASM)
   Genes: YNK1

51. ATP+AMP<=>2ADP (R00127_C25__cyto), EC 2.7.4.3
   AMP + ATP <-> 2 ADP  (CYTOPLASM)
   Genes: HBR1 or ADK1 or ADK2

Genes: PGM2, CAALFM_C307490WA, ADE5_7, YNK1, GUK1, MET14, ADE12, HPT1, ADE13, PNP1, CDC19, ADE6, RNR22, RNR21, RNR1, RNR3, MET3, ADE17, AAH1, PDE2, IMH3, APT1, CAALFM_C500260WA, PRS5, PRS1, CAALFM_C401820CA, ADE4, CAALFM_C203360WA, ADO1, ADE8, APA2, CYR1, ADE1, GUA1, ADE2, HBR1, ADK1, ADK2